Phosphatidylcholine/Phosphatidylethanolamine Biosynthesis PC(18:1(9Z)/20:4(5Z,8Z,11Z,14Z)) | PE(18:1(9Z)/20:4(5Z,8Z,11Z,14Z)) (SMP0100217, PW101244)

Organism: Caenorhabditis elegans
Category: Metabolic

Description
Phosphatidylcholines (PC) are a class of phospholipids that incorporate a phosphocholine headgroup into a diacylglycerol backbone. They are the most abundant phospholipid in eukaryotic cell membranes and has both structural and signalling roles. In eukaryotes, there exist two phosphatidylcholine biosynthesis pathways: the Kennedy pathway and the methylation pathway. The Kennedy pathway begins with the direct phosphorylation of free choline into phosphocholine followed by conversion into CDP-choline and subsequently phosphatidylcholine. It is the major synthesis route in animals. In the visualization, all enzymes that are dark green in colour are membrane-localized. The first reaction of the Kennedy pathway involves the cytosol-localized enzyme choline/ethanolamine kinase catalyzing the conversion of choline into phosphocholine. Second, choline-phosphate cytidylyltransferase, localized to the endoplasmic reticulum membrane, catalyzes the conversion of phosphocholine to CDP-choline. Last, choline/ethanolaminephosphotransferase catalyzes phosphatidylcholine biosynthesis from CDP-choline. It requires either magnesium or manganese ions as cofactors. A parallel Kennedy pathway forms phosphatidylethanolamine from ethanolamine. Phosphatidylethanolamines (PE) are a class of phospholipids that incorporate a phosphoric acid headgroup into a diacylglycerol backbone. They are the second most abundant phospholipid in eukaryotic cell membranes, and contrary to phosphatidylcholine, they are concentrated with phosphatidylserine in the cell membrane's inner leaflet. Phosphatidylethanolamine is also synthesized from phosphatidylserine at the mitochondrial inner membrane by phosphatidylserine decarboxylase. Phosphatidylserine, itself, is synthesized using a base-exchange reaction with phosphatidylcholine. This reaction is catalyzed by phosphatidylserine synthase which is located in the endoplasmic reticulum membrane.

Steps
1. Ethanolamine + Adenosine triphosphate => Adenosine diphosphate + Hydrogen Ion + O-Phosphoethanolamine; catalysed by Putative choline kinase B3 (ckb-3); EC 2.7.1.82
2. Cytidine triphosphate + O-Phosphoethanolamine => CDP-Ethanolamine + Pyrophosphate; catalysed by Phosphocholine CYtidylylTransferase (pcyt-2.1); EC 2.7.7.14
3. CDP-Ethanolamine + DG(18:1(9Z)/20:4(5Z,8Z,11Z,14Z)/0:0) => Cytidine monophosphate + PE(18:1(9Z)/20:4(5Z,8Z,11Z,14Z)); catalysed by Choline/EthanolaminePhosphoTransferase (cept-1)
4. Transport: PE(18:1(9Z)/20:4(5Z,8Z,11Z,14Z)) [Endoplasmic Reticulum Membrane] => PE(18:1(9Z)/20:4(5Z,8Z,11Z,14Z)) [Mitochondrial Inner Membrane]
5. Transport: PS(18:1(9Z)/20:4(5Z,8Z,11Z,14Z)) [Endoplasmic Reticulum Membrane] => PS(18:1(9Z)/20:4(5Z,8Z,11Z,14Z)) [Mitochondrial Inner Membrane]
6. PS(18:1(9Z)/20:4(5Z,8Z,11Z,14Z)) => PE(18:1(9Z)/20:4(5Z,8Z,11Z,14Z)) + Carbon dioxide; catalysed by Phosphatidylserine decarboxylase proenzyme, mitochondrial (psd-1)
7. Choline + Adenosine triphosphate => Adenosine diphosphate + Phosphorylcholine; catalysed by Putative choline kinase B3 (ckb-3)
8. Cytidine triphosphate + Phosphorylcholine => CDP-Choline + Pyrophosphate; catalysed by Putative choline-phosphate cytidylyltransferase (pcyt-1); EC 2.7.7.15
9. DG(18:1(9Z)/20:4(5Z,8Z,11Z,14Z)/0:0) + CDP-Choline => Cytidine monophosphate + Hydrogen Ion + PC(18:1(9Z)/20:4(5Z,8Z,11Z,14Z)); catalysed by Choline/EthanolaminePhosphoTransferase (cept-1)
10. L-Serine + PC(18:1(9Z)/20:4(5Z,8Z,11Z,14Z)) => PS(18:1(9Z)/20:4(5Z,8Z,11Z,14Z)) + Choline; catalysed by PhosphatidylSerine SYnthase (pssy-1); EC 2.7.8.-

Proteins
PhosphatidylSerine SYnthase (pssy-1, Q09643); Phosphocholine CYtidylylTransferase (pcyt-2.1, X5LPX5); Putative choline-phosphate cytidylyltransferase (pcyt-1, P49583); Phosphatidylserine decarboxylase proenzyme, mitochondrial (psd-1, Q10949); Choline/EthanolaminePhosphoTransferase (cept-1, G5EC09); Putative choline kinase B3 (ckb-3, P46560)

Metabolites
Adenosine diphosphate; Adenosine triphosphate; CDP-Choline; CDP-Ethanolamine; Carbon dioxide; Choline; Cytidine monophosphate; Cytidine triphosphate; DG(18:1(9Z)/20:4(5Z,8Z,11Z,14Z)/0:0); Ethanolamine; Hydrogen Ion; L-Serine; O-Phosphoethanolamine; PC(18:1(9Z)/20:4(5Z,8Z,11Z,14Z)); PE(18:1(9Z)/20:4(5Z,8Z,11Z,14Z)); PS(18:1(9Z)/20:4(5Z,8Z,11Z,14Z)); Phosphorylcholine; Pyrophosphate

References
PMID 28978773, PMID 26121959